One subsystem of SRR22360818_bin.16 (ParkinsonLab/Chicken_microbiome), a genome-scale metabolic model of an organism or community that the file does not name: 7 reactions and 7 genes.

- L-Glutamate <=> D-Glutamate in the cytosol. glutamate racemase (EC 5.1.1.3), encoded by k141_16101_2493_1687.
- ATP + D-Glutamate + UDP-N-acetylmuramoyl-L-alanine => Phosphate + H+ + ADP + UDP-N-acetylmuramoyl-L-alanyl-D-glutamate in the cytosol. UDP-N-acetylmuramoyl-L-alanine:D-glutamate ligase(ADP-forming) (EC 6.3.2.9), encoded by k141_34752_4706_6052.
- Phosphoenolpyruvate + UDP-N-acetylglucosamine => Phosphate + UDP-N-acetylglucosamine enolpyruvate in the cytosol. Phosphoenolpyruvate:UDP-N-acetyl-D-glucosamine 1-carboxyvinyl-transferase (EC 2.5.1.7), encoded by k141_40565_7614_8855.
- H+ + NADH + UDP-N-acetylglucosamine enolpyruvate => NAD + UDP-MurNAc in the cytosol. UDP-N-acetylmuramate:NADP+ oxidoreductase (EC 1.3.1.98, 1.1.1.158), encoded by k141_11390_34108_34959.
- ATP + L-Alanine + UDP-MurNAc => Phosphate + H+ + ADP + UDP-N-acetylmuramoyl-L-alanine in the cytosol. UDP-N-acetylmuramate:L-alanine ligase (ADP-forming) (EC 6.3.2.8), encoded by k141_75368_6762_5431.
- H+ + UDP-N-acetylglucosamine enolpyruvate + NADPH => NADP + UDP-MurNAc in the cytosol. UDP-N-acetylmuramate:NADP+ oxidoreductase (EC 1.3.1.98, 1.1.1.158), encoded by k141_11390_34108_34959.
- ATP + 2 D-Alanine => Phosphate + H+ + ADP + Ala-Ala in the cytosol. D-AlanineD-Alanine ligase (ADP-forming) (EC 6.3.2.4), encoded by k141_15982_5512_4469 or k141_16101_3596_2511.

Genes: k141_16101_2493_1687, k141_40565_7614_8855, k141_15982_5512_4469, k141_16101_3596_2511, k141_34752_4706_6052, k141_11390_34108_34959, k141_75368_6762_5431

Subsystem: UDP-N-acetylmuramoyl-pentapeptide biosynthesis I (meso-diaminopimelate containing)